AGORA2 Staphylococcus aureus KT Y21: Heme synthesis
Organism: Staphylococcus aureus KT Y21
10 reactions and 10 genes.

- L-Glutamate 1-semialdehyde <=> 5-Amino-4-oxopentanoate in the cytosol. glutamate-1-semialdehyde aminotransferase (EC 5.4.3.8), encoded by C428_RS11875 or C428_RS06380.
- 2 5-Amino-4-oxopentanoate => 2 H2O + H+ + Porphobilinogen in the cytosol. Porphobilinogen Synthase (EC 4.2.1.24), encoded by C428_RS06375.
- H2O + 4 Porphobilinogen => Hydroxymethylbilane + 4 Ammonium in the cytosol. Hydroxymethylbilane Synthase (EC 2.5.1.61, 4.3.1.8), encoded by C428_RS06365.
- Hydroxymethylbilane => H2O + Uroporphyrinogen III in the cytosol. Uroporphyrinogen-Iii Synthase (EC 4.2.1.75), encoded by C428_RS06370.
- 4 H+ + Uroporphyrinogen III => 4 CO2 + Coproporphyrinogen III in the cytosol. Uroporphyrinogen Decarboxylase (Uroporphyrinogen Iii) (EC 4.1.1.37), encoded by C428_RS14660.
- Coproporphyrinogen III + 2 H+ + O2 => 2 CO2 + 2 H2O + Protoporphyrinogen IX in the cytosol. Coproporphyrinogen Oxidase (O2 Required) (EC 1.3.3.3), encoded by C428_RS05600.
- 3 O2 + 2 Protoporphyrinogen IX => 6 H2O + 2 Protoporphyrin in the cytosol. protoporphyrin hydrolase (EC 1.3.3.4), encoded by C428_RS14650.
- Fe2+ + Protoporphyrin => 2 H+ + Protoheme in the cytosol. Ferrochelatase, Cytosol, encoded by C428_RS14655.
- Farnesyl diphosphate + H2O + Protoheme => Heme O + Diphosphate in the cytosol. Heme O synthase (EC 2.5.1.-), encoded by C428_RS13290.
- UroporphyrinogenI + 4 H+ => 4 CO2 + Coproporphyrinogen I in the cytosol. uroporphyrinogen decarboxylase (uroporphyrinogen I) (EC 4.1.1.37), encoded by C428_RS14660.